SRR9220443.asm1 (Gibbons-Lab/2021_microbiome_course_data): Nucleotide Salvage Pathway
Organism: an organism or community that the file does not name
95 reactions and 43 genes.
The model file names no subsystems; reactions are grouped by the subsystem or pathway that their identifiers have in BiGG, VMH, KEGG or MetaCyc, so a group may be only a fragment of its pathway.

reaction | equation | compartment | EC | gene rule | PMID
3NTD2pp: 3'-nucleotidase (UMP) (periplasm) | 3 UMP + H2O → Phosphate + Uridine | periplasm | 3.1.3.6 | k141_18_17 | -
3NTD4pp: 3'-nucleotidase (CMP) (periplasm) | 3 CMP + H2O → Cytidine + Phosphate | periplasm | 3.1.3.6 | k141_18_17 | -
3NTD7pp: 3'-nucleotidase (AMP) (periplasm) | 3 AMP + H2O → Adenosine + Phosphate | periplasm | 3.1.3.6 | k141_18_17 | -
3NTD9pp: 3'-nucleotidase (GMP) (periplasm) | Guanosine 3 phosphate + H2O → Guanosine + Phosphate | periplasm | 3.1.3.6 | k141_18_17 | -
ADK1: Adenylate kinase | AMP + ATP ⇌ 2 ADP | cytosol | 2.7.4.3 | k141_24_147 | -
ADK3: Adentylate kinase (GTP) | AMP + GTP ⇌ ADP + GDP | cytosol | 2.7.4.10, 2.7.4.4 | k141_20_82 or k141_24_147 | -
ADNCYC: Adenylate cyclase | ATP → CAMP + Diphosphate | cytosol | 4.6.1.1 | k141_24_117 | -
PDE1: 3',5'-cyclic-nucleotide phosphodiesterase | CAMP + H2O → AMP + H+ | cytosol | 3.1.4.17, 3.1.4.53 | k141_24_84 | -
ADNK1: Adenosine kinase | Adenosine + ATP → ADP + AMP + H+ | cytosol | 2.7.1.20, 2.7.1.74 | k141_24_147 | -
AP4AS: Ap4A synthetase | 2 ATP + H+ → P1,P4-Bis(5'-adenosyl) tetraphosphate + Diphosphate | cytosol | 2.7.7 | k141_24_109 | -
AP4AH: Ap4A hydrolase | P1,P4-Bis(5'-adenosyl) tetraphosphate + H2O → 2 ADP + 2 H+ | cytosol | 3.6.1.41 | - | -
ATPHs: ATP amine hydrolysis (spontaneous) | ATP + H2O + H+ → ITP + Ammonium | cytosol | 3.5.4.17, 3.5.4.18 | none (spontaneous) | -
ADK4: Adentylate kinase (ITP) | AMP + ITP ⇌ ADP + IDP | cytosol | - | k141_24_147 | -
NTPP9: Nucleoside triphosphate pyrophosphorylase (itp) | H2O + ITP → H+ + IMP + Diphosphate | cytosol | 3.6.1.-, 3.6.1.8, 3.6.1.9 | k141_17_42 or k141_24_268 | -
CSND: Cytosine deaminase | Cytosine + H2O + H+ → Ammonium + Uracil | cytosol | 3.5.4.1 | k141_20_119 | -
DURADx: Dihydrouracil dehydrogenase (NAD) | 5,6-dihydrouracil + NAD+ ⇌ H+ + NADH + Uracil | cytosol | 1.3.1.1 | k141_19_30 | -
DURIPP: Deoxyuridine phosphorylase | Deoxyuridine + Phosphate ⇌ 2-Deoxy-D-ribose 1-phosphate + Uracil | cytosol | 2.4.2.1, 2.4.2.2, 2.4.2.3, 2.4.2.4 | - | -
PUNP4: Purine-nucleoside phosphorylase (Deoxyguanosine) | Deoxyguanosine + Phosphate ⇌ 2-Deoxy-D-ribose 1-phosphate + Guanine | cytosol | 2.4.2.1, 2.4.2.4 | - | -
PUNP6: Purine-nucleoside phosphorylase (Deoxyinosine) | Deoxyinosine + Phosphate ⇌ 2-Deoxy-D-ribose 1-phosphate + Hypoxanthine | cytosol | 2.4.2.1, 2.4.2.4 | - | -
TMDPP: Thymidine phosphorylase | Phosphate + Thymidine ⇌ 2-Deoxy-D-ribose 1-phosphate + Thymine | cytosol | 2.4.2.2, 2.4.2.4 | - | -
HXPRT: Hypoxanthine phosphoribosyltransferase (Hypoxanthine) | Hypoxanthine + 5-Phospho-alpha-D-ribose 1-diphosphate → IMP + Diphosphate | cytosol | 2.4.2.8 | k141_24_77 | -
PUNP5: Purine-nucleoside phosphorylase (Inosine) | Inosine + Phosphate ⇌ Hypoxanthine + Alpha-D-Ribose 1-phosphate | cytosol | 2.4.2.1, 2.4.2.15 | - | -
PUNP1: Purine-nucleoside phosphorylase (Adenosine) | Adenosine + Phosphate ⇌ Adenine + Alpha-D-Ribose 1-phosphate | cytosol | 2.4.2.1 | k141_24_220 | -
ADPT: Adenine phosphoribosyltransferase | Adenine + 5-Phospho-alpha-D-ribose 1-diphosphate → AMP + Diphosphate | cytosol | 2.4.2.7, 2.4.2.8 | k141_17_95 or k141_24_77 | -
PUNP7: Purine-nucleoside phosphorylase (Xanthosine) | Phosphate + Xanthosine ⇌ Alpha-D-Ribose 1-phosphate + Xanthine | cytosol | 2.4.2.-, 2.4.2.1 | - | -
XPPT: Xanthine phosphoribosyltransferase | 5-Phospho-alpha-D-ribose 1-diphosphate + Xanthine → Diphosphate + Xanthosine 5'-phosphate | cytosol | 2.4.2.22, 2.4.2.8 | k141_20_256 or k141_24_77 | -
GUAD: Guanine deaminase | Guanine + H2O + H+ → Ammonium + Xanthine | cytosol | 3.5.4.3 | k141_13_11 | -
GUAPRT: Guanine phosphoribosyltransferase | Guanine + 5-Phospho-alpha-D-ribose 1-diphosphate → GMP + Diphosphate | cytosol | 2.4.2.22, 2.4.2.7, 2.4.2.8 | k141_17_95 or k141_24_77 | -
GK1: Guanylate kinase (GMP:ATP) | ATP + GMP ⇌ ADP + GDP | cytosol | 2.7.4.8 | k141_20_82 | -
UPPRT: Uracil phosphoribosyltransferase | 5-Phospho-alpha-D-ribose 1-diphosphate + Uracil → Diphosphate + UMP | cytosol | 2.4.2.9 | k141_24_379 | -
NTD2: 5'-nucleotidase (UMP) | H2O + UMP → Phosphate + Uridine | cytosol | 3.1.3.5 | k141_20_88 | -
UMPK: UMP kinase | ATP + UMP ⇌ ADP + UDP | cytosol | 2.7.4.14, 2.7.4.22, 2.7.4.4 | k141_17_119 or k141_17_87 or (k141_17_119 and k141_17_87) | -
CYTK1: Cytidylate kinase (CMP) | ATP + CMP ⇌ ADP + CDP | cytosol | 2.7.4.14, 2.7.4.25 | k141_17_87 | -
NDPK3: Nucleoside-diphosphate kinase (ATP:CDP) | ATP + CDP ⇌ ADP + CTP | cytosol | 2.7.4.6 | k141_24_147 | -
NTP5: Nucleoside-triphosphatase (CTP) | CTP + H2O → CDP + H+ + Phosphate | cytosol | 3.6.1.15, 3.6.1.5 | k141_24_267 | -
PYK4: Pyruvate kinase(4) | CDP + H+ + Phosphoenolpyruvate → CTP + Pyruvate | cytosol | 2.7.1.40 | k141_20_238 | -
NTPP4: Nucleoside triphosphate pyrophosphorylase (ctp) | CTP + H2O → CMP + H+ + Diphosphate | cytosol | 3.6.1.65, 3.6.1.8, 3.6.1.9 | k141_17_42 | -
RNTR3: Ribonucleoside triphosphate reductase  CTP | CTP + Reduced thioredoxin → DCTP + H2O + Oxidized thioredoxin | cytosol | 1.17.4.2 | k141_16_251 or k141_4_4 or (k141_16_250 and k141_16_251) | -
DCTPD: DCTP deaminase | DCTP + H2O + H+ → DUTP + Ammonium | cytosol | 3.5.4.13 | k141_13_14 | -
DUTPDP: DUTP diphosphatase | DUTP + H2O → DUMP + H+ + Diphosphate | cytosol | 3.6.1.-, 3.6.1.23, 3.6.1.9 | k141_16_116 or k141_16_36 or k141_17_42 or k141_24_268 | -
NTD1: 5'-nucleotidase (dUMP) | DUMP + H2O → Deoxyuridine + Phosphate | cytosol | 3.1.3.5, 3.1.3.89 | k141_20_88 | -
TMDS: Thymidylate synthase | DUMP + 5,10-Methylenetetrahydrofolate → 7,8-Dihydrofolate + DTMP | cytosol | 2.1.1.45 | k141_24_97 | -
DTMPK: DTMP kinase | ATP + DTMP ⇌ ADP + DTDP | cytosol | 2.7.4.12, 2.7.4.13, 2.7.4.9 | k141_24_336 | -
NDPK4: Nucleoside-diphosphate kinase (ATP:dTDP) | ATP + DTDP ⇌ ADP + DTTP | cytosol | 2.7.4.6 | k141_24_147 | -
NTPP7: Nucleoside triphosphate pyrophosphorylase (dttp) | DTTP + H2O → DTMP + H+ + Diphosphate | cytosol | 3.6.1.19, 3.6.1.9 | k141_16_116 or k141_17_42 | -
NTD5: 5'-nucleotidase (dTMP) | DTMP + H2O → Phosphate + Thymidine | cytosol | 3.1.3.35, 3.1.3.5, 3.1.3.89 | k141_20_88 | -
TMDK1: Thymidine kinase (ATP:thymidine) | ATP + Thymidine → ADP + DTMP + H+ | cytosol | 2.7.1.145, 2.7.1.21 | k141_24_336 | -
URIDK2r: Uridylate kinase (dUMP) | ATP + DUMP ⇌ ADP + DUDP | cytosol | 2.7.4.13, 2.7.4.4, 2.7.4.9 | k141_17_119 or k141_17_87 or k141_24_336 | -
NDPK6: Nucleoside-diphosphate kinase (ATP:dUDP) | ATP + DUDP ⇌ ADP + DUTP | cytosol | 2.7.4.6 | k141_24_147 | -
NDPK7: Nucleoside-diphosphate kinase (ATP:dCDP) | ATP + DCDP ⇌ ADP + DCTP | cytosol | 2.7.4.6 | k141_24_147 | -
NTPP3: Nucleoside triphosphate pyrophosphorylase (dctp) | DCTP + H2O → DCMP + H+ + Diphosphate | cytosol | 3.6.1.12, 3.6.1.65, 3.6.1.9 | k141_16_116 or k141_17_42 | -
CYTK2: Cytidylate kinase (dCMP) | ATP + DCMP ⇌ ADP + DCDP | cytosol | 2.7.4.13, 2.7.4.14, 2.7.4.25 | k141_17_87 | -
RNTR3c: Ribonucleoside-triphosphate reductase (CTP) (flavodoxin) | CTP + Flavodoxin (reduced) - obsolete → DCTP + Flavodoxin (oxidized) - obsolete + H2O | cytosol | - | k141_16_251 or (k141_16_250 and k141_16_251) | -
RNDR3: Ribonucleoside-diphosphate reductase (CDP) | CDP + Reduced thioredoxin → DCDP + H2O + Oxidized thioredoxin | cytosol | 1.17.4.1 | k141_20_300 or k141_4_4 or (k141_20_300 and k141_20_302) | -
RNDR3b: Ribonucleoside-diphosphate reductase (CDP) (glutaredoxin) | CDP + Glutaredoxin (reduced) → DCDP + Glutaredoxin (oxidized) + H2O | cytosol | - | k141_20_300 and k141_20_302 | -
DGUNC: Diguanylate cyclase | 2 GTP → Cyclic diguanosine monophosphate + 2 Diphosphate | cytosol | - | k141_20_135 or k141_20_141 or k141_21_43 or k141_24_218 or k141_24_84 | -
GTPH1: GTP diphosphohydrolase | GTP + 2 H2O → GMP + 2 H+ + 2 Phosphate | cytosol | 3.6.1.5 | k141_16_35 | -
GTPHs: GTP amine hydrolysis (spontaneous) | GTP + H2O + H+ → Ammonium + XTP | cytosol | - | none (spontaneous) | -
NTPP11: Nucleoside triphosphate pyrophosphorylase (xtp) | H2O + XTP → H+ + Diphosphate + Xanthosine 5'-phosphate | cytosol | 3.6.1.-, 3.6.1.66 | k141_17_42 or k141_24_268 | -
GUACYC: Guanylate cyclase | GTP → 3',5'-Cyclic GMP + Diphosphate | cytosol | 4.6.1.1, 4.6.1.2 | k141_20_135 or k141_21_43 or k141_24_84 | -
PDE4: 3',5'-cyclic-nucleotide phosphodiesterase | 3',5'-Cyclic GMP + H2O → GMP + H+ | cytosol | 3.1.4.17, 3.1.4.35 | k141_21_43 or k141_24_84 | -
INSH: Inosine hydrolase | H2O + Inosine → Hypoxanthine + D-Ribose | cytosol | 3.2.2.1, 3.2.2.2, 3.2.2.8 | k141_0_29 or k141_20_59 | -
LDGUNPD: Linear diguanylate phosphodiesterase | 5-Phosphoguanylyl(3->5)guanosine + H2O → 2 GMP + H+ | cytosol | - | k141_21_43 | -
NDPK1: Nucleoside-diphosphate kinase (ATP:GDP) | ATP + GDP ⇌ ADP + GTP | cytosol | 2.7.4.6 | k141_24_147 | -
NDPK2: Nucleoside-diphosphate kinase (ATP:UDP) | ATP + UDP ⇌ ADP + UTP | cytosol | 2.7.4.6 | k141_24_147 | -
NTPP8: Nucleoside triphosphate pyrophosphorylase (utp) | H2O + UTP → H+ + Diphosphate + UMP | cytosol | 3.6.1.8, 3.6.1.9 | k141_17_42 or k141_24_268 | -
RNTR4: Ribonucleoside triphosphate reductase  UTP | Reduced thioredoxin + UTP → DUTP + H2O + Oxidized thioredoxin | cytosol | 1.17.4.2 | k141_16_251 or k141_4_4 or (k141_16_250 and k141_16_251) | -
RNTR4c: Ribonucleoside-triphosphate reductase (UTP) (flavodoxin) | Flavodoxin (reduced) - obsolete + UTP → DUTP + Flavodoxin (oxidized) - obsolete + H2O | cytosol | - | k141_16_251 or (k141_16_250 and k141_16_251) | -
NNATr: Nicotinate-nucleotide adenylyltransferase | ATP + H+ + Nicotinate D-ribonucleotide ⇌ Deamino-NAD+ + Diphosphate | cytosol | 2.7.7.1, 2.7.7.18 | k141_17_127 | -
NTD2pp: 5'-nucleotidase (UMP) | H2O + UMP → Phosphate + Uridine | periplasm | 3.1.3.5 | k141_18_17 | -
NTP3: Nucleoside-triphosphatase (GTP) | GTP + H2O → GDP + H+ + Phosphate | cytosol | 3.6.1.15, 3.6.1.5, 3.6.5.1, 3.6.5.2, 3.6.5.3, 3.6.5.4, 3.6.5.5, 3.6.5.6 | k141_16_144 or k141_20_75 or k141_24_137 or (k141_20_75 and k141_20_76) | -
NTPP2: Nucleoside triphosphate pyrophosphorylase (gtp) | GTP + H2O → GMP + H+ + Diphosphate | cytosol | 3.6.1.-, 3.6.1.8, 3.6.1.9 | k141_17_42 or k141_20_300 or k141_24_268 | -
NTPP6: Nucleoside triphosphate pyrophosphorylase (atp) | ATP + H2O → AMP + H+ + Diphosphate | cytosol | 3.6.1.8, 3.6.1.9 | k141_17_42 | -
PYK2: Pyruvate kinase(2) | H+ + Phosphoenolpyruvate + UDP → Pyruvate + UTP | cytosol | 2.7.1.40 | k141_20_238 | -
PYK3: Pyruvate kinase(3) | GDP + H+ + Phosphoenolpyruvate → GTP + Pyruvate | cytosol | 2.7.1.40 | k141_20_238 | -
RNDR1: Ribonucleoside-diphosphate reductase (ADP) | ADP + Reduced thioredoxin → DADP + H2O + Oxidized thioredoxin | cytosol | 1.17.4.1 | k141_20_300 or k141_4_4 or (k141_20_300 and k141_20_302) | -
DADK: Deoxyadenylate kinase | ATP + DAMP ⇌ ADP + DADP | cytosol | 2.7.4.11, 2.7.4.13, 2.7.4.3 | k141_24_147 | -
NDPK8: Nucleoside-diphosphate kinase (ATP:dADP) | ATP + DADP ⇌ ADP + DATP | cytosol | 2.7.4.6 | k141_24_147 | -
DATPHs: DATP amine hydrolysis (spontaneous) | DATP + H2O + H+ → DITP(4-) + Ammonium | cytosol | - | none (spontaneous) | -
NTPP10: Nucleoside triphosphate pyrophosphorylase (ditp) | DITP(4-) + H2O → DIMP C10H12N4O7P + H+ + Diphosphate | cytosol | 3.6.1.-, 3.6.1.66 | k141_17_42 or k141_24_268 | -
NTD12: 5'-nucleotidase (dIMP) | DIMP C10H12N4O7P + H2O → Deoxyinosine + Phosphate | cytosol | - | - | -
NTPP5: Nucleoside triphosphate pyrophosphorylase (datp) | DATP + H2O → DAMP + H+ + Diphosphate | cytosol | 3.6.1.19, 3.6.1.9 | k141_17_42 | -
RNDR1b: Ribonucleoside-diphosphate reductase (ADP) (glutaredoxin) | ADP + Glutaredoxin (reduced) → DADP + Glutaredoxin (oxidized) + H2O | cytosol | - | k141_20_300 and k141_20_302 | -
RNDR2: Ribonucleoside-diphosphate reductase (GDP) | GDP + Reduced thioredoxin → DGDP + H2O + Oxidized thioredoxin | cytosol | 1.17.4.1 | k141_20_300 or k141_4_4 or (k141_20_300 and k141_20_302) | -
DGK1: Deoxyguanylate kinase (dGMP:ATP) | ATP + DGMP ⇌ ADP + DGDP | cytosol | 2.7.4.12, 2.7.4.13, 2.7.4.8 | k141_20_82 | -
NDPK5: Nucleoside-diphosphate kinase (ATP:dGDP) | ATP + DGDP ⇌ ADP + DGTP | cytosol | 2.7.4.6 | k141_24_147 | -
NTPP1: Nucleoside triphosphate pyrophosphorylase (dgtp) | DGTP + H2O → DGMP + H+ + Diphosphate | cytosol | 3.6.1.-, 3.6.1.19, 3.6.1.9 | k141_17_42 or k141_24_268 | -
RNDR2b: Ribonucleoside-diphosphate reductase (GDP) (glutaredoxin) | GDP + Glutaredoxin (reduced) → DGDP + Glutaredoxin (oxidized) + H2O | cytosol | - | k141_20_300 and k141_20_302 | -
RNDR4: Ribonucleoside-diphosphate reductase (UDP) | Reduced thioredoxin + UDP → DUDP + H2O + Oxidized thioredoxin | cytosol | 1.17.4.1 | k141_17_42 or k141_20_300 or k141_4_4 or (k141_20_300 and k141_20_302) | -
RNDR4b: Ribonucleoside-diphosphate reductase (UDP) (glutaredoxin) | Glutaredoxin (reduced) + UDP → DUDP + Glutaredoxin (oxidized) + H2O | cytosol | - | k141_20_300 and k141_20_302 | -
RNTR1: Ribonucleoside triphosphate reductase  ATP | ATP + Reduced thioredoxin → DATP + H2O + Oxidized thioredoxin | cytosol | 1.17.4.2 | k141_16_251 or k141_4_4 or (k141_16_250 and k141_16_251) | -
RNTR1c: Ribonucleoside-triphosphate reductase (ATP) (flavodoxin) | ATP + Flavodoxin (reduced) - obsolete → DATP + Flavodoxin (oxidized) - obsolete + H2O | cytosol | - | k141_16_251 or (k141_16_250 and k141_16_251) | -
RNTR2: Ribonucleoside triphosphate reductase  GTP | GTP + Reduced thioredoxin → DGTP + H2O + Oxidized thioredoxin | cytosol | 1.17.4.2 | k141_16_251 or k141_4_4 or (k141_16_250 and k141_16_251) | -
RNTR2c: Ribonucleoside-triphosphate reductase (GTP) (flavodoxin) | Flavodoxin (reduced) - obsolete + GTP → DGTP + Flavodoxin (oxidized) - obsolete + H2O | cytosol | - | k141_16_251 or (k141_16_250 and k141_16_251) | -
XTSNH: Xanthosine hydrolase | H2O + Xanthosine → D-Ribose + Xanthine | cytosol | 3.2.2.1 | k141_20_59 | -